# Carbon fixation pathways in prokaryotes - Chlamydia trachomatis L1/1322/p2
KEGG pathway ctrp00720
Organism: Chlamydia trachomatis L1/1322/p2 (Prokaryotes > Bacteria > Chlamydiota > Chlamydia)
Genes are placed on KEGG's reference pathway by orthology. The organism may not use every step.
Class: Metabolism > Energy metabolism

[Reactions]
- Acetyl-CoA => Malonyl-CoA. ATP + Acetyl-CoA + HCO3- <=> ADP + Orthophosphate + Malonyl-CoA (R00742, EC 6.4.1.2). Catalysed by acetyl-CoA carboxylase, biotin carboxylase subunit: L11322_00126; acetyl-CoA carboxylase carboxyl transferase subunit alpha: L11322_00271; acetyl-CoA carboxylase carboxyl transferase subunit beta: L11322_00299; acetyl-CoA carboxylase biotin carboxyl carrier protein: L11322_00125.
- Succinate <=> Fumarate. Quinone + Succinate <=> Hydroquinone + Fumarate (R02164, EC 1.3.5.1). Catalysed by succinate dehydrogenase flavoprotein subunit: L11322_00620; succinate dehydrogenase iron-sulfur subunit: L11322_00619; succinate dehydrogenase cytochrome b subunit: L11322_00621.
- Fumarate <=> (S)-Malate. (S)-Malate <=> Fumarate + H2O (R01082, EC 4.2.1.2). Catalysed by fumarate hydratase, class II: L11322_00912.
- Oxaloacetate => (S)-Malate. (S)-Malate + NAD+ <=> Oxaloacetate + NADH + H+ (R00342, EC 1.1.1.37). Catalysed by malate dehydrogenase: L11322_00390.
- Succinate => Succinyl-CoA. ATP + Succinate + CoA <=> ADP + Orthophosphate + Succinyl-CoA (R00405, EC 6.2.1.5). Catalysed by succinyl-CoA synthetase alpha subunit: L11322_00875; succinyl-CoA synthetase beta subunit: L11322_00874.
- 10-Formyltetrahydrofolate => 5,10-Methenyltetrahydrofolate. 5,10-Methenyltetrahydrofolate + H2O <=> 10-Formyltetrahydrofolate + H+ (R01655, EC 3.5.4.9). Catalysed by methylenetetrahydrofolate dehydrogenase (NADP+) / methenyltetrahydrofolate cyclohydrolase: L11322_00081.
- 5,10-Methenyltetrahydrofolate => 5,10-Methylenetetrahydrofolate. 5,10-Methylenetetrahydrofolate + NADP+ <=> 5,10-Methenyltetrahydrofolate + NADPH (R01220, EC 1.5.1.5). Catalysed by methylenetetrahydrofolate dehydrogenase (NADP+) / methenyltetrahydrofolate cyclohydrolase: L11322_00081.
